AGORA2 Escherichia coli 2871950: Glycerophospholipid metabolism (part 1 of 2)
Organism: Escherichia coli 2871950
209 reactions and 69 genes.

- 2-Acyl-1-(1-Alkenyl)-Sn-Glycero-3-Phosphate + H2O ⇌ 1-Alkenyl-2-acylglycerol + 2 H+ + phosphate in the cytosol. 2-Acyl-1-(1-alkenyl)-sn-glycero-3-phosphate hydrolase, encoded by WP_001299673.1.
- 1-Alkenyl-2-acylglycerol + CDPcholine ⇌ Choline plasmalogen + CMP + H+ in the cytosol. CDPcholine:1-alkenyl-2-acylglycerol cholinephosphotransferase, encoded by WP_001355648.1.
- 1-alkyl-sn-glycerol 3-phosphate(1-) + Acetyl-CoA + H+ ⇌ 2-Acetyl-1-alkyl-sn-glycero-3-phosphate + CoA in the cytosol. Acetyl-CoA:1-alkyl-sn-glycero-3-phosphate 2-O-acetyltransferase, encoded by EC2871950_RS09550 or WP_000989428.1.
- 14-methyl-hexa-decanoyl-ACP + CoA ⇌ acyl carrier protein + fa12coa,Anteiso-C17:0 CoA Anteisoheptadecanoyl-CoA in the cytosol. 14-methyl-hexa-decanoyl-ACP[acyl-carrier-protein] transferase (EC 2.3.1.180), encoded by EC2871950_RS05780. MetaNetX MNXR53361.
- 2-methylbutanoyl-CoA(4-) + acyl carrier protein ⇌ 2-methylbutanoyl-ACP,2-methylbutyryl-ACP + CoA in the cytosol. 2-methylbutanoyl-CoA[acyl-carrier-protein] transferase (EC 2.3.1.180), encoded by EC2871950_RS05780. MetaNetX MNXR53357.
- 12-methyl-tetra-decanoyl-ACP + CoA ⇌ acyl carrier protein + fa4coa,Anteiso-C15:0 CoA Anteisopentadecanoyl-CoA in the cytosol. 12-methyl-tetra-decanoyl-ACP[acyl-carrier-protein] transferase (EC 2.3.1.180), encoded by EC2871950_RS05780. MetaNetX MNXR53360.
- acyl carrier protein + isobutyryl-CoA(4-) ⇌ 2-methylpropionyl-ACP,isobutyryl-ACP + CoA in the cytosol. 2-methylpropionyl-CoA[acyl-carrier-protein] transferase (EC 2.3.1.180), encoded by EC2871950_RS05780. MetaNetX MNXR53359.
- 14-methyl-pentadecanoyl-ACP + CoA ⇌ acyl carrier protein + fa6coa,Iso-C16:0 CoA Isohexadecanoyl-CoA in the cytosol. 14-methyl-pentadecanoyl-ACP[acyl-carrier-protein] transferase (EC 2.3.1.180), encoded by EC2871950_RS05780. MetaNetX MNXR53365.
- 15-methyl-hexa-decanoyl-ACP + CoA ⇌ acyl carrier protein + fa11coa, Iso-C17:0 CoA Isoheptadecanoyl-CoA in the cytosol. 15-methyl-hexa-decanoyl-ACP[acyl-carrier-protein] transferase (EC 2.3.1.180), encoded by EC2871950_RS05780. MetaNetX MNXR53363.
- 13-methyl-tetra-decanoyl-ACP + CoA ⇌ acyl carrier protein + fa3coa,Iso-C15:0 CoA Isopentadecanoyl-CoA in the cytosol. 13-methyl-tetra-decanoyl-ACP[acyl-carrier-protein] transferase (EC 2.3.1.180), encoded by EC2871950_RS05780. MetaNetX MNXR53362.
- 12-methyl-tridecanoyl-ACP + CoA ⇌ acyl carrier protein + fa1coa,Iso-C14:0 CoA Isotetradecanoyl-CoA in the cytosol. 12-methyl-tridecanoyl-ACP[acyl-carrier-protein] transferase (EC 2.3.1.180), encoded by EC2871950_RS05780. MetaNetX MNXR53364.
- acyl carrier protein + Isovaleryl-CoA ⇌ 3-methylbutanoyl-ACP,isovaleryl-ACP + CoA in the cytosol. 3-methylbutanoyl-CoA[acyl-carrier-protein] transferase (EC 2.3.1.180), encoded by EC2871950_RS05780. MetaNetX MNXR53358.
- CoA + Palmitoyl-ACP (n-C16:0ACP) ⇌ acyl carrier protein + Palmitoyl-CoA (n-C16:0CoA) in the cytosol. hexadecanoyl-ACP[acyl-carrier-protein] transferase (EC 2.3.1.180), encoded by EC2871950_RS05780. MetaNetX MNXR78083.
- CoA + Octadecanoyl-ACP (n-C18:0ACP) ⇌ acyl carrier protein + Stearoyl-CoA (n-C18:0CoA) in the cytosol. stearyl-ACP[acyl-carrier-protein] transferase (EC 2.3.1.180), encoded by EC2871950_RS05780. MetaNetX MNXR53368.
- CoA + Myristoyl-ACP (n-C14:0ACP) ⇌ acyl carrier protein + Tetradecanoyl-CoA (n-C14:0CoA) in the cytosol. tetradecanoyl-ACP[acyl-carrier-protein] transferase (EC 2.3.1.180), encoded by EC2871950_RS05780. MetaNetX MNXR53366.
- 1-tetradecanoyl-sn-glycerol 3-phosphate + Tetradecanoyl-CoA (n-C14:0CoA) → CoA + 1,2-ditetradecanoyl-sn-glycerol 3-phosphate in the cytosol. myristoyl-1-acylglycerol-3-phosphate O-acyltransferase (EC 2.3.1.51), encoded by WP_000965722.1 or EC2871950_RS17390. MetaNetX MNXR94333.
- CTP + H+ + 1,2-ditetradecanoyl-sn-glycerol 3-phosphate → CDP-1,2-ditetradecanoylglycerol + Diphosphate in the cytosol. CDP-diacylglycerol synthetase (n-C14:0) (EC 2.7.7.41), encoded by WP_000922437.1 or EC2871950_RS00825. MetaNetX MNXR82152.
- CDP-1,2-ditetradecanoylglycerol + H2O → CMP + 2 H+ + 1,2-ditetradecanoyl-sn-glycerol 3-phosphate in the cytosol. CDP-Diacylglycerol pyrophostatase (n-C14:0) (EC 3.6.1.26), encoded by EC2871950_RS22280. MetaNetX MNXR81884.
- CDP-1,2-ditetradecanoylglycerol + Glycerol 3-phosphate → CMP + H+ + Phosphatidylglycerophosphate (ditetradecanoyl, n-C14:0) in the cytosol. Phosphatidylglycerol synthase (n-C14:0) (EC 2.7.8.5), encoded by EC2871950_RS25645 or WP_001160187.1. MetaNetX MNXR69693.
- H2O + Phosphatidylglycerophosphate (ditetradecanoyl, n-C14:0) → Phosphatidylglycerol (ditetradecanoyl, n-C14:0) + phosphate in the cytosol. phosphatidylglycerol phosphate phosphatase (n-C14:0) (EC 3.1.3.27), encoded by (WP_000154068.1 or EC2871950_RS02170) or (EC2871950_RS07235 or WP_001256538.1). MetaNetX MNXR94243.
- 2 Phosphatidylglycerol (ditetradecanoyl, n-C14:0) ⇌ cardiolipin (tetratetradecanoyl, n-C14:0) + Glycerol in the cytosol. myristoyl-cardiolipin synthase (EC 2.7.8.-), encoded by EC2871950_RS07065 or EC2871950_RS04010. MetaNetX MNXR94338.
- 2 Phosphatidylglycerol (dihexadecanoyl, n-C16:0) ⇌ cardiolipin (tetrahexadecanoyl, n-C16:0) + Glycerol in the cytosol. palmitoyl-cardiolipin synthase (EC 2.7.8.-), encoded by EC2871950_RS04010 or EC2871950_RS07065. MetaNetX MNXR80553.
- 2 Phosphatidylglycerol (dioctadecanoyl, n-C18:0) ⇌ cardiolipin (tetraoctadecanoyl, n-C18:0) + Glycerol in the cytosol. stearoyl-cardiolipin synthase (EC 2.7.8.-), encoded by EC2871950_RS04010 or EC2871950_RS07065. MetaNetX MNXR80555.
- 2 Phosphatidylglycerol (12-methyl-tetradecanoyl, anteiso-C15) ⇌ cardiolipin (12-methyl-tetradecanoyl, anteiso-C15) + Glycerol in the cytosol. anteisopentadecanoyl-cardiolipin synthase (EC 2.7.8.-), encoded by EC2871950_RS07065 or EC2871950_RS04010. MetaNetX MNXR80560.
- 2 Phosphatidylglycerol (14-methyl-hexadecanoyl, anteiso-C17) ⇌ cardiolipin (14-methyl-hexadecanoyl, anteiso-C17) + Glycerol in the cytosol. anteisoheptadecanoyl-cardiolipin synthase (EC 2.7.8.-), encoded by EC2871950_RS04010 or EC2871950_RS07065. MetaNetX MNXR80557.
- 2 Phosphatidylglycerol (12-methyltridecanoyl, iso-C14) ⇌ cardiolipin (12-methyl-tridecanoyl, iso-C14) + Glycerol in the cytosol. isotetradecanoyl-cardiolipin synthase (EC 2.7.8.-), encoded by EC2871950_RS04010 or EC2871950_RS07065. MetaNetX MNXR80558.
- 2 Phosphatidylglycerol (13-methyltetradecanoyl, iso-C15) ⇌ cardiolipin (13-methyl-tetradecanoyl, iso-C15) + Glycerol in the cytosol. isopentadecanoyl-cardiolipin synthase (EC 2.7.8.-), encoded by EC2871950_RS07065 or EC2871950_RS04010. MetaNetX MNXR80559.
- 2 Phosphatidylglycerol (14-methylpentadecanoyl, iso-C16) ⇌ cardiolipin (14-methyl-pentadecanoyl, iso-C16) + Glycerol in the cytosol. isohexadecanoyl-cardiolipin synthase (EC 2.7.8.-), encoded by EC2871950_RS04010 or EC2871950_RS07065. MetaNetX MNXR80561.
- 2 Phosphatidylglycerol (15-methyl-hexadecanoyl, iso-C17) ⇌ cardiolipin (15-methyl-hexadecanoyl, iso-C17) + Glycerol in the cytosol. isoheptadecanoyl-cardiolipin synthase (EC 2.7.8.-), encoded by EC2871950_RS07065 or EC2871950_RS04010. MetaNetX MNXR80556.
- Glycerol + NAD+ → glycerone + H+ + NADH in the cytosol. Glycerol dehydrogenase (EC 1.1.1.6), encoded by (EC2871950_RS02905 or WP_000374004.1 or EC2871950_RS22430) or (WP_000374004.1 or EC2871950_RS22430 or EC2871950_RS02905). MetaNetX MNXR69172.
- ATP + Glycerol → ADP + Glycerol 3-phosphate + H+ in the cytosol. Glycerol Kinase (EC 2.7.1.30), encoded by WP_001706687.1 or EC2871950_RS22320. Rhea 21647; KEGG R00847; MetaNetX MNXR100348.
- Dodecanoyl-ACP (n-C12:0ACP) + Glycerol 3-phosphate → 1-acyl-sn-glycerol 3-phosphate(2-) + acyl carrier protein in the cytosol. glycerol-3-phosphate acyltransferase (C12:0) (EC 2.3.1.15), encoded by (EC2871950_RS22940 or WP_001272796.1) or (EC2871950_RS17605 and EC2871950_RS05770). MetaNetX MNXR55513.
- 1-acyl-sn-glycerol 3-phosphate(2-) + Dodecanoyl-ACP (n-C12:0ACP) → acyl carrier protein + 1,2-didodecanoyl-sn-glycerol 3-phosphate in the cytosol. 1-tetradecanoyl-sn-glycerol 3-phosphate O-acyltransferase (n-C12:0) (EC 2.3.1.51), encoded by EC2871950_RS17390 or WP_000965722.1. MetaNetX MNXR68311.
- CTP + H+ + 1,2-didodecanoyl-sn-glycerol 3-phosphate → CDP-1,2-didodecanoylglycerol + Diphosphate in the cytosol. CDP-diacylglycerol synthetase (n-C12:0) (EC 2.7.7.41), encoded by WP_000922437.1 or EC2871950_RS00825. MetaNetX MNXR68647.
- CDP-1,2-didodecanoylglycerol + H2O → CMP + 2 H+ + 1,2-didodecanoyl-sn-glycerol 3-phosphate in the cytosol. CDP-Diacylglycerol pyrophostatase (n-C12:0) (EC 3.6.1.26), encoded by EC2871950_RS22280. MetaNetX MNXR68488.
- CDP-1,2-didodecanoylglycerol + Glycerol 3-phosphate → CMP + H+ + Phosphatidylglycerophosphate (didodecanoyl, n-C12:0) in the cytosol. Phosphatidylglycerol synthase (n-C12:0) (EC 2.7.8.5), encoded by WP_001160187.1 or EC2871950_RS25645. MetaNetX MNXR69692.
- H2O + Phosphatidylglycerophosphate (didodecanoyl, n-C12:0) → Phosphatidylglycerol (didodecanoyl, n-C12:0) + phosphate in the cytosol. phosphatidylglycerol phosphate phosphatase (n-C14:0) (EC 3.1.3.27), encoded by (EC2871950_RS02170 or WP_000154068.1) or (EC2871950_RS07235 or WP_001256538.1). MetaNetX MNXR69680.
- CDP-1,2-didodecanoylglycerol + L-serine → CMP + H+ + phosphatidylserine (didodecanoyl, n-C12:0) in the cytosol. Phosphatidylserine syntase (n-C12:0) (EC 2.7.8.8), encoded by EC2871950_RS14680. MetaNetX MNXR69812.
- H+ + phosphatidylserine (didodecanoyl, n-C12:0) → CO2 + phosphatidylethanolamine (didodecanoyl, n-C12:0) in the cytosol. Phosphatidylserine decarboxylase (n-C12:0) (EC 4.1.1.65), encoded by EC2871950_RS23595. MetaNetX MNXR84034.
- 1-acyl-sn-glycerol 3-phosphate(2-) + H2O → laurate + Glycerol 3-phosphate + H+ in the cytosol. Lysophospholipase L1 (2-acylglycerophosphotidate, n-C12:0) (EC 3.1.1.5), encoded by WP_000487640.1 or EC2871950_RS21830. MetaNetX MNXR3269.
- Glycerol 3-phosphate + Myristoyl-ACP (n-C14:0ACP) → 1-tetradecanoyl-sn-glycerol 3-phosphate + acyl carrier protein in the cytosol. glycerol-3-phosphate acyltransferase (C14:0) (EC 2.3.1.15), encoded by (EC2871950_RS22940 or WP_001272796.1) or (EC2871950_RS17605 and EC2871950_RS05770). MetaNetX MNXR69065.
- 1-tetradecanoyl-sn-glycerol 3-phosphate + Myristoyl-ACP (n-C14:0ACP) → acyl carrier protein + 1,2-ditetradecanoyl-sn-glycerol 3-phosphate in the cytosol. 1-tetradecanoyl-sn-glycerol 3-phosphate O-acyltransferase (n-C14:0) (EC 2.3.1.51), encoded by WP_000965722.1 or EC2871950_RS17390. MetaNetX MNXR81582.
- 1-tetradecanoyl-sn-glycerol 3-phosphate + H2O → Glycerol 3-phosphate + H+ + tetradecanoate (n-C14:0) in the cytosol. Lysophospholipase L1 (2-acylglycerophosphotidate, n-C14:0) (EC 3.1.1.5), encoded by EC2871950_RS21830 or WP_000487640.1. MetaNetX MNXR3270.
- Glycerol 3-phosphate + cis-tetradec-7-enoyl-[acyl-carrier protein] (n-C14:1) → 1-tetradec-7-enoyl-sn-glycerol 3-phosphate + acyl carrier protein in the cytosol. glycerol-3-phosphate acyltransferase (C14:1) (EC 2.3.1.15), encoded by (EC2871950_RS22940 or WP_001272796.1) or (EC2871950_RS17605 and EC2871950_RS05770). MetaNetX MNXR69066.
- 1-tetradec-7-enoyl-sn-glycerol 3-phosphate + cis-tetradec-7-enoyl-[acyl-carrier protein] (n-C14:1) → acyl carrier protein + 1,2-ditetradec-7-enoyl-sn-glycerol 3-phosphate in the cytosol. 1-tetradec-7-enoyl-sn-glycerol 3-phosphate O-acyltransferase (n-C14:1) (EC 2.3.1.51), encoded by EC2871950_RS17390 or WP_000965722.1. MetaNetX MNXR68313.
- CTP + H+ + 1,2-ditetradec-7-enoyl-sn-glycerol 3-phosphate → CDP-1,2-ditetradec-7-enoylglycerol + Diphosphate in the cytosol. CDP-diacylglycerol synthetase (n-C14:1) (EC 2.7.7.41), encoded by EC2871950_RS00825 or WP_000922437.1. MetaNetX MNXR68649.
- CDP-1,2-ditetradec-7-enoylglycerol + H2O → CMP + 2 H+ + 1,2-ditetradec-7-enoyl-sn-glycerol 3-phosphate in the cytosol. CDP-Diacylglycerol pyrophostatase (n-C14:1) (EC 3.6.1.26), encoded by EC2871950_RS22280. MetaNetX MNXR68490.
- CDP-1,2-ditetradec-7-enoylglycerol + Glycerol 3-phosphate → CMP + H+ + Phosphatidylglycerophosphate (ditetradec-7-enoyl, n-C14:1) in the cytosol. Phosphatidylglycerol synthase (n-C14:1) (EC 2.7.8.5), encoded by WP_001160187.1 or EC2871950_RS25645. MetaNetX MNXR69694.
- H2O + Phosphatidylglycerophosphate (ditetradec-7-enoyl, n-C14:1) → Phosphatidylglycerol (ditetradec-7-enoyl, n-C14:1) + phosphate in the cytosol. phosphatidylglycerol phosphate phosphatase (n-C14:1) (EC 3.1.3.27), encoded by (EC2871950_RS02170 or WP_000154068.1) or (WP_001256538.1 or EC2871950_RS07235). MetaNetX MNXR94244.
- CDP-1,2-ditetradec-7-enoylglycerol + L-serine → CMP + H+ + phosphatidylserine (ditetradec-7-enoyl, n-C14:1) in the cytosol. Phosphatidylserine syntase (n-C14:1) (EC 2.7.8.8), encoded by EC2871950_RS14680. MetaNetX MNXR69814.
- H+ + phosphatidylserine (ditetradec-7-enoyl, n-C14:1) → CO2 + phosphatidylethanolamine (ditetradec-7-enoyl, n-C14:1) in the cytosol. Phosphatidylserine decarboxylase (n-C14:1) (EC 4.1.1.65), encoded by EC2871950_RS23595. MetaNetX MNXR94266.
- 1-tetradec-7-enoyl-sn-glycerol 3-phosphate + H2O → Glycerol 3-phosphate + H+ + tetradecenoate (n-C14:1) in the cytosol. Lysophospholipase L1 (2-acylglycerophosphotidate, n-C14:1) (EC 3.1.1.5), encoded by EC2871950_RS21830 or WP_000487640.1. MetaNetX MNXR69333.
- Glycerol 3-phosphate + Palmitoyl-ACP (n-C16:0ACP) → 1-hexadecanoyl-sn-glycerol 3-phosphate + acyl carrier protein in the cytosol. glycerol-3-phosphate acyltransferase (C16:0) (EC 2.3.1.15), encoded by (WP_001272796.1 or EC2871950_RS22940) or (EC2871950_RS17605 and EC2871950_RS05770). MetaNetX MNXR69067.
- 1-hexadecanoyl-sn-glycerol 3-phosphate + Palmitoyl-CoA (n-C16:0CoA) → CoA + 1,2-dihexadecanoyl-sn-glycerol 3-phosphate in the cytosol. palmitoyl-1-acylglycerol-3-phosphate O-acyltransferase (EC 2.3.1.51), encoded by EC2871950_RS17390 or WP_000965722.1. MetaNetX MNXR94332.
- CTP + H+ + 1,2-dihexadecanoyl-sn-glycerol 3-phosphate → CDP-1,2-dihexadecanoylglycerol + Diphosphate in the cytosol. CDP-diacylglycerol synthetase (n-C16:0) (EC 2.7.7.41), encoded by EC2871950_RS00825 or WP_000922437.1. MetaNetX MNXR82153.
- CDP-1,2-dihexadecanoylglycerol + H2O → CMP + 2 H+ + 1,2-dihexadecanoyl-sn-glycerol 3-phosphate in the cytosol. CDP-Diacylglycerol pyrophostatase (n-C16:0) (EC 3.6.1.26), encoded by EC2871950_RS22280. MetaNetX MNXR81885.
- CDP-1,2-dihexadecanoylglycerol + Glycerol 3-phosphate → CMP + H+ + Phosphatidylglycerophosphate (dihexadecanoyl, n-C16:0) in the cytosol. Phosphatidylglycerol synthase (n-C16:0) (EC 2.7.8.5), encoded by EC2871950_RS25645 or WP_001160187.1. MetaNetX MNXR69695.
- H2O + Phosphatidylglycerophosphate (dihexadecanoyl, n-C16:0) → Phosphatidylglycerol (dihexadecanoyl, n-C16:0) + phosphate in the cytosol. phosphatidylglycerol phosphate phosphatase (n-C16:0) (EC 3.1.3.27), encoded by (WP_000154068.1 or EC2871950_RS02170) or (WP_001256538.1 or EC2871950_RS07235). MetaNetX MNXR69683.
- CDP-1,2-dihexadecanoylglycerol + L-serine → CMP + H+ + phosphatidylserine (dihexadecanoyl, n-C16:0) in the cytosol. Phosphatidylserine syntase (n-C16:0) (EC 2.7.8.8), encoded by EC2871950_RS14680. MetaNetX MNXR69815.
- H+ + phosphatidylserine (dihexadecanoyl, n-C16:0) → CO2 + phosphatidylethanolamine (dihexadecanoyl, n-C16:0) in the cytosol. Phosphatidylserine decarboxylase (n-C16:0) (EC 4.1.1.65), encoded by EC2871950_RS23595. MetaNetX MNXR69804.
- 1-hexadecanoyl-sn-glycerol 3-phosphate + Palmitoyl-ACP (n-C16:0ACP) → acyl carrier protein + 1,2-dihexadecanoyl-sn-glycerol 3-phosphate in the cytosol. 1-hexadecanoyl-sn-glycerol 3-phosphate O-acyltransferase (n-C16:0) (EC 2.3.1.51), encoded by EC2871950_RS17390 or WP_000965722.1. MetaNetX MNXR81583.
- 1-hexadecanoyl-sn-glycerol 3-phosphate + H2O → Glycerol 3-phosphate + H+ + Hexadecanoate (n-C16:0) in the cytosol. Lysophospholipase L1 (2-acylglycerophosphotidate, n-C16:0) (EC 3.1.1.5), encoded by EC2871950_RS21830 or WP_000487640.1. MetaNetX MNXR69334.
- Glycerol 3-phosphate + cis-hexadec-9-enoyl-[acyl-carrier protein] (n-C16:1) → 1-hexadec-9-enoyl-sn-glycerol 3-phosphate + acyl carrier protein in the cytosol. glycerol-3-phosphate acyltransferase (C16:1) (EC 2.3.1.15), encoded by (EC2871950_RS22940 or WP_001272796.1) or (EC2871950_RS17605 and EC2871950_RS05770). MetaNetX MNXR82925.
- 1-hexadec-9-enoyl-sn-glycerol 3-phosphate + cis-hexadec-9-enoyl-[acyl-carrier protein] (n-C16:1) → acyl carrier protein + 1,2-dihexadec-9-enoyl-sn-glycerol 3-phosphate in the cytosol. 1-hexadec-7-enoyl-sn-glycerol 3-phosphate O-acyltransferase (n-C16:1) (EC 2.3.1.51), encoded by WP_000965722.1 or EC2871950_RS17390. MetaNetX MNXR81585.
- CTP + H+ + 1,2-dihexadec-9-enoyl-sn-glycerol 3-phosphate → CDP-1,2-dihexadec-9-enoylglycerol + Diphosphate in the cytosol. CDP-diacylglycerol synthetase (n-C16:1) (EC 2.7.7.41), encoded by WP_000922437.1 or EC2871950_RS00825. MetaNetX MNXR68652.
- CDP-1,2-dihexadec-9-enoylglycerol + H2O → CMP + 2 H+ + 1,2-dihexadec-9-enoyl-sn-glycerol 3-phosphate in the cytosol. CDP-Diacylglycerol pyrophostatase (n-C16:1) (EC 3.6.1.26), encoded by EC2871950_RS22280. MetaNetX MNXR68493.
- CDP-1,2-dihexadec-9-enoylglycerol + Glycerol 3-phosphate → CMP + H+ + Phosphatidylglycerophosphate (dihexadec-9-enoyl, n-C16:1) in the cytosol. Phosphatidylglycerol synthase (n-C16:1) (EC 2.7.8.5), encoded by EC2871950_RS25645 or WP_001160187.1. MetaNetX MNXR69697.
- H2O + Phosphatidylglycerophosphate (dihexadec-9-enoyl, n-C16:1) → Phosphatidylglycerol (dihexadec-9-enoyl, n-C16:1) + phosphate in the cytosol. phosphatidylglycerol phosphate phosphatase (n-C16:1) (EC 3.1.3.27), encoded by (EC2871950_RS02170 or WP_000154068.1) or (EC2871950_RS07235 or WP_001256538.1). MetaNetX MNXR69685.
- CDP-1,2-dihexadec-9-enoylglycerol + L-serine → CMP + H+ + phosphatidylserine (dihexadec-9-enoyl, n-C16:1) in the cytosol. Phosphatidylserine syntase (n-C16:1) (EC 2.7.8.8), encoded by EC2871950_RS14680. MetaNetX MNXR69816.
- H+ + phosphatidylserine (dihexadec-9-enoyl, n-C16:1) → CO2 + phosphatidylethanolamine (dihexadec-9enoyl, n-C16:1) in the cytosol. Phosphatidylserine decarboxylase (n-C16:1) (EC 4.1.1.65), encoded by EC2871950_RS23595. MetaNetX MNXR84036.
- 1-hexadec-9-enoyl-sn-glycerol 3-phosphate + H2O → Glycerol 3-phosphate + H+ + Hexadecenoate (n-C16:1) in the cytosol. Lysophospholipase L1 (2-acylglycerophosphotidate, n-C16:1) (EC 3.1.1.5), encoded by WP_000487640.1 or EC2871950_RS21830. MetaNetX MNXR80380.
- Glycerol 3-phosphate + Octadecanoyl-ACP (n-C18:0ACP) → 1-octadecanoyl-sn-glycerol 3-phosphate + acyl carrier protein in the cytosol. glycerol-3-phosphate acyltransferase (C18:0) (EC 2.3.1.15), encoded by (WP_001272796.1 or EC2871950_RS22940) or (EC2871950_RS17605 and EC2871950_RS05770). MetaNetX MNXR82926.
- 1-octadecanoyl-sn-glycerol 3-phosphate + Stearoyl-CoA (n-C18:0CoA) → CoA + 1,2-dioctadecanoyl-sn-glycerol 3-phosphate in the cytosol. stearoyl-1-acylglycerol-3-phosphate O-acyltransferase (EC 2.3.1.51), encoded by WP_000965722.1 or EC2871950_RS17390. MetaNetX MNXR94334.
- CTP + H+ + 1,2-dioctadecanoyl-sn-glycerol 3-phosphate → CDP-1,2-dioctadecanoylglycerol + Diphosphate in the cytosol. CDP-diacylglycerol synthetase (n-C18:0) (EC 2.7.7.41), encoded by WP_000922437.1 or EC2871950_RS00825. MetaNetX MNXR82154.
- CDP-1,2-dioctadecanoylglycerol + H2O → CMP + 2 H+ + 1,2-dioctadecanoyl-sn-glycerol 3-phosphate in the cytosol. CDP-Diacylglycerol pyrophostatase (n-C18:0) (EC 3.6.1.26), encoded by EC2871950_RS22280. MetaNetX MNXR81886.
- CDP-1,2-dioctadecanoylglycerol + Glycerol 3-phosphate → CMP + H+ + Phosphatidylglycerophosphate (dioctadecanoyl, n-C18:0) in the cytosol. Phosphatidylglycerol synthase (n-C18:0) (EC 2.7.8.5), encoded by WP_001160187.1 or EC2871950_RS25645. MetaNetX MNXR69698.
- H2O + Phosphatidylglycerophosphate (dioctadecanoyl, n-C18:0) → Phosphatidylglycerol (dioctadecanoyl, n-C18:0) + phosphate in the cytosol. phosphatidylglycerol phosphate phosphatase (n-C18:0) (EC 3.1.3.27), encoded by (WP_000154068.1 or EC2871950_RS02170) or (WP_001256538.1 or EC2871950_RS07235). MetaNetX MNXR69686.
- CDP-1,2-dioctadecanoylglycerol + L-serine → CMP + H+ + phosphatidylserine (dioctadecanoyl, n-C18:0) in the cytosol. Phosphatidylserine syntase (n-C18:0) (EC 2.7.8.8), encoded by EC2871950_RS14680. MetaNetX MNXR69817.
- H+ + phosphatidylserine (dioctadecanoyl, n-C18:0) → CO2 + phosphatidylethanolamine (dioctadecanoyl, n-C18:0) in the cytosol. Phosphatidylserine decarboxylase (n-C18:0) (EC 4.1.1.65), encoded by EC2871950_RS23595. MetaNetX MNXR69806.
- 1-octadecanoyl-sn-glycerol 3-phosphate + Octadecanoyl-ACP (n-C18:0ACP) → acyl carrier protein + 1,2-dioctadecanoyl-sn-glycerol 3-phosphate in the cytosol. 1-octadecanoyl-sn-glycerol 3-phosphate O-acyltransferase (n-C18:0) (EC 2.3.1.51), encoded by WP_000965722.1 or EC2871950_RS17390. MetaNetX MNXR81586.
- 1-octadecanoyl-sn-glycerol 3-phosphate + H2O → Glycerol 3-phosphate + H+ + octadecanoate (n-C18:0) in the cytosol. Lysophospholipase L1 (2-acylglycerophosphotidate, n-C18:0) (EC 3.1.1.5), encoded by EC2871950_RS21830 or WP_000487640.1. MetaNetX MNXR69336.
- Glycerol 3-phosphate + cis-octadec-11-enoyl-[acyl-carrier protein] (n-C18:1) → 1-octadec-11-enoyl-sn-glycerol 3-phosphate + acyl carrier protein in the cytosol. glycerol-3-phosphate acyltransferase (C18:1) (EC 2.3.1.15), encoded by (EC2871950_RS22940 or WP_001272796.1) or (EC2871950_RS17605 and EC2871950_RS05770). MetaNetX MNXR82928.
- 1-octadec-11-enoyl-sn-glycerol 3-phosphate + cis-octadec-11-enoyl-[acyl-carrier protein] (n-C18:1) → acyl carrier protein + 1,2-dioctadec-11-enoyl-sn-glycerol 3-phosphate in the cytosol. 1-octadec-7-enoyl-sn-glycerol 3-phosphate O-acyltransferase (n-C18:1) (EC 2.3.1.51), encoded by EC2871950_RS17390 or WP_000965722.1. MetaNetX MNXR81588.
- CTP + H+ + 1,2-dioctadec-11-enoyl-sn-glycerol 3-phosphate → CDP-1,2-dioctadec-11-enoylglycerol + Diphosphate in the cytosol. CDP-diacylglycerol synthetase (n-C18:1) (EC 2.7.7.41), encoded by WP_000922437.1 or EC2871950_RS00825. MetaNetX MNXR68654.
- CDP-1,2-dioctadec-11-enoylglycerol + H2O → CMP + 2 H+ + 1,2-dioctadec-11-enoyl-sn-glycerol 3-phosphate in the cytosol. CDP-Diacylglycerol pyrophostatase (n-C18:1) (EC 3.6.1.26), encoded by EC2871950_RS22280. MetaNetX MNXR68495.
- CDP-1,2-dioctadec-11-enoylglycerol + Glycerol 3-phosphate → CMP + H+ + Phosphatidylglycerophosphate (dioctadec-11-enoyl, n-C18:1) in the cytosol. Phosphatidylglycerol synthase (n-C18:1) (EC 2.7.8.5), encoded by EC2871950_RS25645 or WP_001160187.1. MetaNetX MNXR69699.
- H2O + Phosphatidylglycerophosphate (dioctadec-11-enoyl, n-C18:1) → Phosphatidylglycerol (dioctadec-11-enoyl, n-C18:1) + phosphate in the cytosol. phosphatidylglycerol phosphate phosphatase (n-C18:1) (EC 3.1.3.27), encoded by (WP_000154068.1 or EC2871950_RS02170) or (EC2871950_RS07235 or WP_001256538.1). MetaNetX MNXR69687.
- CDP-1,2-dioctadec-11-enoylglycerol + L-serine → CMP + H+ + phosphatidylserine (dioctadec-11-enoyl, n-C18:1) in the cytosol. Phosphatidylserine syntase (n-C18:1) (EC 2.7.8.8), encoded by EC2871950_RS14680. MetaNetX MNXR69818.
- H+ + phosphatidylserine (dioctadec-11-enoyl, n-C18:1) → CO2 + phosphatidylethanolamine (dioctadec-11-enoyl, n-C18:1) in the cytosol. Phosphatidylserine decarboxylase (n-C18:1) (EC 4.1.1.65), encoded by EC2871950_RS23595. MetaNetX MNXR69807.
- 1-octadec-11-enoyl-sn-glycerol 3-phosphate + H2O → Glycerol 3-phosphate + H+ + octadecenoate (n-C18:1) in the cytosol. Lysophospholipase L1 (2-acylglycerophosphotidate, n-C18:1) (EC 3.1.1.5), encoded by WP_000487640.1 or EC2871950_RS21830. MetaNetX MNXR69337.
- fa4coa,Anteiso-C15:0 CoA Anteisopentadecanoyl-CoA + Glycerol 3-phosphate + H+ → 1-anteisopentadecanoyl-sn-glycerol 3-phosphate (12-methyl-tetradecanoyl, anteiso-C15) + CoA in the cytosol. anteisopentadecanoyl-glycerol-3-phosphate O-acyltransferase (EC 2.3.1.15), encoded by (EC2871950_RS22940 or WP_001272796.1) or (EC2871950_RS17605 and EC2871950_RS05770). MetaNetX MNXR28666.
- 1-anteisopentadecanoyl-sn-glycerol 3-phosphate (12-methyl-tetradecanoyl, anteiso-C15) + fa4coa,Anteiso-C15:0 CoA Anteisopentadecanoyl-CoA → CoA + H+ + 1,2-dianteisopentadecanoyl-sn-glycerol 3-phosphate (12-methyl-tetradecanoyl, anteiso-C15) in the cytosol. anteisopentadecanoyl-1-acylglycerol-3-phosphate O-acyltransferase (EC 2.3.1.51), encoded by EC2871950_RS17390 or WP_000965722.1. MetaNetX MNXR28675.
- CTP + H+ + 1,2-dianteisopentadecanoyl-sn-glycerol 3-phosphate (12-methyl-tetradecanoyl, anteiso-C15) → CDP-1,2-dianteisopentadecanoylglycerol (12-methyl-tetradecanoyl, anteiso-C15) + Diphosphate in the cytosol. anteisopentadecanoyl-phosphatidate cytidylyltransferase (EC 2.7.7.41), encoded by WP_000922437.1 or EC2871950_RS00825. MetaNetX MNXR80505.
- CDP-1,2-dianteisopentadecanoylglycerol (12-methyl-tetradecanoyl, anteiso-C15) + Glycerol 3-phosphate → CMP + H+ + Phosphatidylglycerophosphate (12-methyl-tetradecanoyl, anteiso-C15) in the cytosol. anteisopentadecanoyl-CDPdiacylglycerolsn-glycerol-3-phosphate 3-phosphatidyltransferase (EC 2.7.8.5), encoded by EC2871950_RS25645 or WP_001160187.1. MetaNetX MNXR28720.
- H2O + Phosphatidylglycerophosphate (12-methyl-tetradecanoyl, anteiso-C15) → Phosphatidylglycerol (12-methyl-tetradecanoyl, anteiso-C15) + phosphate in the cytosol. anteisopentadecanoyl-Phosphatidylglycerophosphate phosphohydrolase (EC 3.1.3.27), encoded by (EC2871950_RS02170 or WP_000154068.1) or (EC2871950_RS07235 or WP_001256538.1). MetaNetX MNXR28726.
- CDP-1,2-dianteisopentadecanoylglycerol (12-methyl-tetradecanoyl, anteiso-C15) + L-serine → CMP + H+ + Phosphatidylserine (12-methyl-tetradecanoyl, anteiso-C15) in the cytosol. anteisopentadecanoyl-CDPdiacylglycerol-serine O-phosphatidyltransferase (EC 2.7.8.8), encoded by EC2871950_RS14680. MetaNetX MNXR28687.
- H+ + Phosphatidylserine (12-methyl-tetradecanoyl, anteiso-C15) → CO2 + Phosphatidylethanolamine (12-methyl-tetradecanoyl, anteiso-C15) in the cytosol. anteisopentadecanoyl-phosphatidylserine decarboxylase (EC 4.1.1.65), encoded by EC2871950_RS23595. MetaNetX MNXR28693.
- fa12coa,Anteiso-C17:0 CoA Anteisoheptadecanoyl-CoA + Glycerol 3-phosphate → 1-anteisoheptadecanoyl-sn-glycerol 3-phosphate (14-methyl-hexadecanoyl, anteiso-C17) + CoA in the cytosol. anteisoheptadecanoyl-glycerol-3-phosphate O-acyltransferase (EC 2.3.1.15), encoded by (EC2871950_RS22940 or WP_001272796.1) or (EC2871950_RS17605 and EC2871950_RS05770). MetaNetX MNXR28663.
- 1-anteisoheptadecanoyl-sn-glycerol 3-phosphate (14-methyl-hexadecanoyl, anteiso-C17) + fa12coa,Anteiso-C17:0 CoA Anteisoheptadecanoyl-CoA → CoA + 1,2-dianteisoheptadecanoyl-sn-glycerol 3-phosphate (14-methyl-hexadecanoyl, anteiso-C17) in the cytosol. anteisoheptadecanoyl-1-acylglycerol-3-phosphate O-acyltransferase (EC 2.3.1.51), encoded by WP_000965722.1 or EC2871950_RS17390. MetaNetX MNXR28671.
- CTP + H+ + 1,2-dianteisoheptadecanoyl-sn-glycerol 3-phosphate (14-methyl-hexadecanoyl, anteiso-C17) → CDP-1,2-dianteisoheptadecanoylglycerol (14-methyl-hexadecanoyl, anteiso-C17) + Diphosphate in the cytosol. anteisoheptadecanoyl-phosphatidate cytidylyltransferase (EC 2.7.7.41), encoded by WP_000922437.1 or EC2871950_RS00825. MetaNetX MNXR80502.
- CDP-1,2-dianteisoheptadecanoylglycerol (14-methyl-hexadecanoyl, anteiso-C17) + Glycerol 3-phosphate → CMP + H+ + Phosphatidylglycerophosphate (14-methyl-hexadecanoyl, anteiso-C17) in the cytosol. anteisoheptadecanoyl-CDPdiacylglycerolsn-glycerol-3-phosphate 3-phosphatidyltransferase (EC 2.7.8.5), encoded by EC2871950_RS25645 or WP_001160187.1. MetaNetX MNXR28717.
- H2O + Phosphatidylglycerophosphate (14-methyl-hexadecanoyl, anteiso-C17) → Phosphatidylglycerol (14-methyl-hexadecanoyl, anteiso-C17) + phosphate in the cytosol. anteisoheptadecanoyl-Phosphatidylglycerophosphate phosphohydrolase (EC 3.1.3.27), encoded by (EC2871950_RS02170 or WP_000154068.1) or (WP_001256538.1 or EC2871950_RS07235). MetaNetX MNXR28723.
- CDP-1,2-dianteisoheptadecanoylglycerol (14-methyl-hexadecanoyl, anteiso-C17) + L-serine → CMP + H+ + Phosphatidylserine (14-methyl-hexadecanoyl, anteiso-C17) in the cytosol. anteisoheptadecanoyl-CDPdiacylglycerol-serine O-phosphatidyltransferase (EC 2.7.8.8), encoded by EC2871950_RS14680. MetaNetX MNXR28684.
- H+ + Phosphatidylserine (14-methyl-hexadecanoyl, anteiso-C17) → CO2 + Phosphatidylethanolamine (14-methyl-hexadecanoyl, anteiso-C17) in the cytosol. anteisoheptadecanoyl-phosphatidylserine decarboxylase (EC 4.1.1.65), encoded by EC2871950_RS23595. MetaNetX MNXR28690.
- Glycerol 3-phosphate + H+ + fa1coa,Iso-C14:0 CoA Isotetradecanoyl-CoA → 1-isotetradecanoyl-sn-glycerol 3-phosphate (12-methyl-tridecanoyl, iso-C14) + CoA in the cytosol. isotetradecanoyl-glycerol-3-phosphate O-acyltransferase (EC 2.3.1.15), encoded by (EC2871950_RS22940 or WP_001272796.1) or (EC2871950_RS17605 and EC2871950_RS05770). MetaNetX MNXR28664.